One subsystem of gapfilled_cpd00104_c0 (C-CoMP-STC/GEM-mit1002), a genome-scale metabolic model of an organism or community that the file does not name: 11 reactions and 9 genes.
The model file names no subsystems; reactions are grouped by the subsystem or pathway that their identifiers have in BiGG, VMH, KEGG or MetaCyc, so a group may be only a fragment of its pathway.

reaction | equation | compartment | EC | gene rule | PMID
N-acetylmuramate 6-phosphate hydro-lyase (N-acetyl-D-glucosamine 6-phosphate forming) | H2O + MurNAc 6-phosphate ⇌ H+ + D-Lactate + N-Acetyl-D-glucosamine 6-phosphate | cytosol | 4.2.1.126 | 526 | -
N-Acetyl-D-glucosamine-6-phosphate amidohydrolase | H2O + N-Acetyl-D-glucosamine 6-phosphate ⇌ Acetate + D-Glucosamine phosphate | cytosol | 3.5.1.25 | 887 | -
D-Glucosamine 1-phosphate 1,6-phosphomutase | D-Glucosamine1-phosphate ⇌ D-Glucosamine phosphate | cytosol | 5.4.2.10 | 1790 | -
ATP:D-glucosamine 6-phosphotransferase | ATP + GLUM ⇌ ADP + H+ + D-Glucosamine phosphate | cytosol | 2.7.1.1, 2.7.1.8 | - | -
ATP:N-acetyl-D-glucosamine 6-phosphotransferase | ATP + N-Acetyl-D-glucosamine ⇌ ADP + H+ + N-Acetyl-D-glucosamine 6-phosphate | cytosol | 2.7.1.59 | - | -
phosphoenolpyruvate:N-acetyl-D-mannosamine C-(1-carboxyvinyl)transferase (phosphate-hydrolysing, 2-carboxy-2-oxoethyl-forming) | H2O + Phosphoenolpyruvate + N-Acetyl-D-mannosamine → Phosphate + Neu5Ac | cytosol | 2.5.1.56, 4.1.3.19 | 1045 | -
UDP-N-acetylmuramate:NADP+ oxidoreductase | NADP + UDP-MurNAc ⇌ NADPH + H+ + UDP-N-acetylglucosamine enolpyruvate | cytosol | 1.1.1.158, 1.3.1.98 | 3424 | -
chitobiose N-acetylglucosaminohydrolase | H2O + Chitobiose → 2 N-Acetyl-D-glucosamine | cytosol | 3.2.1.52 | 1578 or 523 | -
Acetyl-CoA:D-glucosamine-1-phosphate N-acetyltransferase | Acetyl-CoA + D-Glucosamine1-phosphate → CoA + H+ + N-Acetyl-D-glucosamine1-phosphate | cytosol | 2.3.1.157 | 3778 and 3778 | -
UTP:N-acetyl-alpha-D-glucosamine-1-phosphate uridylyltransferase | UTP + N-Acetyl-D-glucosamine1-phosphate → PPi + UDP-N-acetylglucosamine | cytosol | 2.7.7.23 | 3778 and 3778 | -
Phosphoenolpyruvate:UDP-N-acetyl-D-glucosamine 1-carboxyvinyl-transferase | UDP-N-acetylglucosamine + Phosphoenolpyruvate → Phosphate + UDP-N-acetylglucosamine enolpyruvate | cytosol | 2.5.1.7 | 820 | -

Subsystem: Amino sugar and nucleotide sugar metabolism